One subsystem of AraRoot (ssbio/AraRoot), a genome-scale metabolic model of Arabidopsis thaliana: 27 reactions and 16 genes.
The model file names no subsystems; reactions are grouped by the subsystem or pathway that their identifiers have in BiGG, VMH, KEGG or MetaCyc, so a group may be only a fragment of its pathway.

1. NAD+ phosphohydrolase
   H2O + NAD => Nicotinamide ribonucleotide + AMP  (cytosol)
   Genes: AT4G29680

2. ATP:nicotinamide-nucleotide adenylyltransferase
   Nicotinamide ribonucleotide + ATP => NAD + PPi  (cytosol)
   Genes: NMNAT

3. Nicotinamide D-ribonucleotide phosphoribohydrolase
   H2O + Nicotinamide ribonucleotide => ribose-5-phosphate + Nicotinamide  (cytosol)

4. Nicotinamide amidohydrolase
   H2O + Nicotinamide => NH3 + Niacin  (cytosol)

5. Nicotinate D-ribonucleotide:pyrophosphate phosphoribosyltransferase
   PRPP + Niacin => PPi + Nicotinate ribonucleotide  (cytosol)
   Genes: NAPRT2

6. ATP:nicotinamide-nucleotide adenylyltransferase
   Nicotinate ribonucleotide + ATP => Deamido-NAD + PPi  (cytosol)
   Genes: NMNAT

7. Deamino-NAD+:ammonia ligase (AMP-forming)
   NH3 + Deamido-NAD + ATP => NAD + PPi + AMP  (cytosol)
   Genes: AT1G55090

8. Deamido-NAD+:L-glutamine amido-ligase (AMP-forming)
   H2O + L-Glutamine + Deamido-NAD + ATP => L-Glutamate + NAD + PPi + AMP  (cytosol)
   Genes: emb1997 or GLU2 or GLU1 or GLT1

9. Nicotinate D-ribonucleotide phosphohydrolase
   H2O + Nicotinate ribonucleotide <=> Phosphate + Nicotinate D-ribonucleoside  (cytosol)

10. rxn02401
   ATP + Nicotinate D-ribonucleoside => ADP + Nicotinate ribonucleotide  (cytosol)

11. Nicotinamide-D-ribonucleotide amidohydrolase
   H2O + Nicotinamide ribonucleotide => NH3 + Nicotinate ribonucleotide  (cytosol)

12. Nicotinamide ribonucleotide phosphohydrolase
   H2O + Nicotinamide ribonucleotide => Phosphate + N-Ribosylnicotinamide  (cytosol)

13. N-Ribosylnicotinamide ribohydrolase
   H2O + N-Ribosylnicotinamide => D-Ribose + Nicotinamide  (cytosol)
   Genes: URH2 or URH1

14. ATP:NAD+ 2'-phosphotransferase
   NAD + ATP => NADP + ADP  (cytosol)
   Genes: NADK2 or NADK3 or NADK1

15. ATP:NAD+ 2'-phosphotransferase
   NAD + ATP => NADP + ADP  (compartment p)
   Genes: NADK2 or NADK3 or NADK1

16. NADPH:NAD+ oxidoreductase (B-specific)
   NADPH + NAD => NADP + NADH  (cytosol)

17. NADPH:NAD+ oxidoreductase (B-specific)
   NADPH + NAD => NADP + NADH  (compartment p)

18. NADP phosphatase
   H2O + NADP => NAD + Phosphate  (cytosol)

19. NADP phosphatase
   H2O + NADP => NAD + Phosphate  (compartment p)

20. L-aspartate oxidase
   O2 + L-Aspartate => H2O2 + Iminoaspartate  (cytosol)
   Genes: AO

21. quinolinate synthase
   Glycerone-phosphate + Iminoaspartate => Phosphate + 2 H2O + Quinolinate  (cytosol)
   Genes: QS

22. Nicotinate-nucleotide:pyrophosphate phosphoribosyltransferase
   PRPP + Quinolinate => CO2 + PPi + Nicotinate ribonucleotide  (cytosol)
   Genes: QPT

23. L-aspartate oxidase
   O2 + L-Aspartate => H2O2 + Iminoaspartate  (compartment p)
   Genes: AO

24. quinolinate synthase
   Glycerone-phosphate + Iminoaspartate => Phosphate + 2 H2O + Quinolinate  (compartment p)
   Genes: QS

25. Nicotinate-nucleotide:pyrophosphate phosphoribosyltransferase
   PRPP + Quinolinate => CO2 + PPi + Nicotinate ribonucleotide  (compartment p)
   Genes: QPT

26. nicotinate:NADP+ 6-oxidoreductase (hydroxylating)
   H2O + NADP + Niacin => H+ + NADPH + 6-Hydroxynicotinate  (compartment p)

27. Pyrazinamidase
   H2O + Maleamate => NH3 + Maleate  (compartment p)

Subsystem: Nicotinate and nicotinamide metabolism